Pentose phosphate pathway in Riemerella anatipestifer RA-CH-2
Subsystem of Path2Models BMID000000142173, a genome-scale metabolic model of Riemerella anatipestifer RA-CH-2. It holds 15 reactions and 12 genes.
The model assigns no subsystems; reactions are grouped by the KEGG pathway of their KEGG reaction, so a group may be only a fragment of its pathway. Arrows are two-way because the pipeline did not curate directions.

- D-fructofuranose 1,6-bisphosphate(4-) <=> D-glyceraldehyde 3-phosphate + glycerone phosphate in the intracellular. D-fructose-1,6-bisphosphate D-glyceraldehyde-3-phosphate-lyase (glycerone-phosphate-forming) (EC 4.1.2.13), encoded by G148_0692.
- D-glyceraldehyde 3-phosphate + acetaldehyde <=> 2-deoxy-D-ribofuranose 5-phosphate(2-) in the intracellular. 2-deoxy-D-ribose-5-phosphate acetaldehyde-lyase (D-glyceraldehyde-3-phosphate-forming) (EC 4.1.2.4), encoded by G148_1846.
- H(+) + 2-deoxy-D-ribofuranose 5-phosphate(2-) + ADP <=> ATP + Deoxyribose in the intracellular. R02750 (EC 2.7.1.15), encoded by G148_0929.
- sedoheptulose 7-phosphate(2-) + D-glyceraldehyde 3-phosphate <=> D-xylulose 5-phosphate(2-) + D-ribose 5-phosphate in the intracellular. Sedoheptulose-7-phosphate:D-glyceraldehyde-3-phosphate glycolaldehyde transferase (EC 2.2.1.1), encoded by G148_1254 or G148_1264.
- H(+) + AMP + 5-phosphoribosyl diphosphate <=> ATP + D-ribose 5-phosphate in the intracellular. ATP:D-ribose-5-phosphate diphosphotransferase (EC 2.7.6.1), encoded by G148_0345.
- H(+) + ADP + D-ribose 5-phosphate <=> ATP + beta-D-ribose in the intracellular. ATP:D-ribose 5-phosphotransferase (EC 2.7.1.15), encoded by G148_0929.
- D-ribulose 5-phosphate(2-) <=> D-ribose 5-phosphate in the intracellular. D-ribose-5-phosphate aldose-ketose-isomerase (EC 5.3.1.20, 5.3.1.6), encoded by G148_0436.
- D-xylulose 5-phosphate(2-) <=> D-ribulose 5-phosphate(2-) in the intracellular. D-Ribulose-5-phosphate 3-epimerase (EC 5.1.3.1), encoded by G148_0943.
- D-xylulose 5-phosphate(2-) + D-erythrose 4-phosphate(2-) <=> D-glyceraldehyde 3-phosphate + beta-D-fructofuranose 6-phosphate(2-) in the intracellular. D-Fructose 6-phosphate:D-glyceraldehyde-3-phosphate glycolaldehyde transferase (EC 2.2.1.1), encoded by G148_1254 or G148_1264.
- D-erythrose 4-phosphate(2-) + beta-D-fructofuranose 6-phosphate(2-) <=> sedoheptulose 7-phosphate(2-) + D-glyceraldehyde 3-phosphate in the intracellular. sedoheptulose-7-phosphate:D-glyceraldehyde-3-phosphate glyceronetransferase (EC 2.2.1.2), encoded by G148_1573.
- H(+) + D-fructofuranose 1,6-bisphosphate(4-) + ADP <=> ATP + beta-D-fructofuranose 6-phosphate(2-) in the intracellular. ATP:D-fructose-6-phosphate 1-phosphotransferase (EC 2.7.1.11), encoded by G148_1024 or G148_1001.
- H2O + D-fructofuranose 1,6-bisphosphate(4-) <=> beta-D-fructofuranose 6-phosphate(2-) + phosphate in the intracellular. D-Fructose-1,6-bisphosphate 1-phosphohydrolase (EC 3.1.3.11), encoded by G148_1001 or G148_1024.
- beta-D-fructofuranose 6-phosphate(2-) <=> alpha-D-glucose 6-phosphate(2-) in the intracellular. alpha-D-Glucose 6-phosphate ketol-isomerase (EC 5.3.1.9), encoded by G148_0859.
- alpha-D-glucose 6-phosphate(2-) <=> beta-D-glucose 6-phosphate(2-) in the intracellular. alpha-D-Glucose 6-phosphate ketol-isomerase (EC 5.1.3.15, 5.3.1.9), encoded by G148_0859.
- H(+) + AMP + D-fructofuranose 1,6-bisphosphate(4-) <=> ADP + beta-D-fructofuranose 6-phosphate(2-) in the intracellular. ADP:D-fructose-6-phosphate 1-phosphotransferase (EC 2.7.1.146), encoded by G148_1001 or G148_1024.

Genes: G148_0692, G148_1024, G148_1001, G148_0859, G148_0929, G148_1846, G148_0345, G148_1254, G148_1264, G148_0436, G148_0943, G148_1573